SRR9275277.asm1 (Gibbons-Lab/2021_microbiome_course_data): Fructose and mannose metabolism
Organism: an organism or community that the file does not name
7 reactions and 8 genes.
The model file names no subsystems; reactions are grouped by the subsystem or pathway that their identifiers have in BiGG, VMH, KEGG or MetaCyc, so a group may be only a fragment of its pathway.

reaction | equation | compartment | EC | gene rule | PMID
A6PAG | ATP + D-Galactose => ADP + D-Galactose 6-phosphate + H+ | cytosol | - | k141_16_213 | -
CD6P | CTP + D-Fructose 6-phosphate => CDP + D-Fructose 1,6-bisphosphate + H+ | cytosol | - | k141_10_46 | -
D Fructose 1 phosphate D glyceraldehyde 3 phosphate lyase | D-Fructose 1-phosphate <=> Dihydroxyacetone phosphate + D-Glyceraldehyde | cytosol | 4.1.2.13 | k141_31_81 | -
ID6P | D-Fructose 6-phosphate + ITP => D-Fructose 1,6-bisphosphate + H+ + IDP | cytosol | - | k141_10_46 | -
Mannose 1 phosphate guanylyltransferase | GTP + H+ + D-Mannose 1-phosphate => GDP-D-mannose + Diphosphate | cytosol | 2.7.7.13 | k141_23_4 or k141_38_42 or k141_56_32 or k141_69_58 | -
D sorbitol dehydrogenase  D fructose producing | NAD+ + D-Sorbitol => D-Fructose + H+ + NADH | cytosol | 1.1.1.14, 1.1.1.15 | k141_16_53 | -
UTP:D-fructose-6-phosphate 1-phosphotransferase EC:2.7.1.11 | D-Fructose 6-phosphate + UTP => D-Fructose 1,6-bisphosphate + H+ + UDP | cytosol | - | k141_10_46 | -

Genes: k141_16_213, k141_10_46, k141_31_81, k141_23_4, k141_38_42, k141_56_32, k141_69_58, k141_16_53